Phospholipid Metabolism in Komagataella phaffii GS115
Subsystem of P. pastoris model iMT1026 v3 (edkerk/pcSecYeastSpecies), a genome-scale metabolic model of Komagataella phaffii GS115. It holds 60 reactions and 47 genes.

1. phospholipase B (phosphatidylcholine), yeast-specific (extracellular), EC 3.1.1.4
   H2O + Phosphatidylcholine, yeast-specific → H+ + Average fatty acid + 1-Acyl-sn-glycerol-3-phosphocholine, yeast-specific  (extracellular space)
   Genes: PAS_chr4_0153 or PAS_chr2-1_0466

2. phospholipase B (1-Acyl-sn-glycerol-3-phosphocholine), yeast-specific (extracellular)
   H2O + 1-Acyl-sn-glycerol-3-phosphocholine, yeast-specific → H+ + Average fatty acid + sn-glycero-3-Phosphocholine  (extracellular space)
   Genes: PAS_chr4_0153 or PAS_chr1-1_0009

3. inositol-1,3,4,5-triphosphate 6-kinase, nucleus
   ATP + 1D-myo-Inositol 1,3,4,5-tetrakisphosphate → ADP + H+ + 1D-myo-Inositol 1,3,4,5,6-pentakisphosphate  (nucleus)
   Genes: PAS_chr1-4_0293

4. CDP-Diacylglycerol synthetase, yeast-specific, mitochondrial, EC 2.7.7.41
   H+ + CTP + Phosphatidate, yeast-specific ⇌ Diphosphate + CDP-diacylglycerol  (mitochondria)
   Genes: PAS_chr2-2_0044

5. phosphatidylserine synthase, yeast-specific, mitochondrial
   L-Serine + CDP-diacylglycerol → H+ + CMP + phosphatidylserine, yeast-specific  (mitochondria)
   Genes: PAS_chr1-1_0420

6. phosphatidylserine decarboxylase, yeast-specific, mitochondrial, EC 4.1.1.65
   H+ + phosphatidylserine, yeast-specific → CO2 + phosphatidylethanolamine, yeast-specific  (mitochondria)
   Genes: PAS_chr1-4_0019

7. CDP-diacylglycerol--serine O-phosphatidyltransferae, yeast-specific, mitochondrial, EC 2.7.8.5
   Glycerol 3-phosphate + CDP-diacylglycerol ⇌ H+ + CMP + Phosphatidylglycerophosphate, yeast-specific  (mitochondria)
   Genes: PAS_chr1-3_0238

8. phosphatidylglycerol phosphate phosphatase A, yeast-specific, mitochondrial, EC 3.1.3.27
   H2O + Phosphatidylglycerophosphate, yeast-specific → Phosphate + Phosphatidylglycerol, yeast-specific  (mitochondria)

9. cardiolipin synthase, yeast-specific, mitochondrial, EC 2.7.8.-
   CDP-diacylglycerol + Phosphatidylglycerol, yeast-specific → H+ + CMP + Cardiolipin, yeast-specific  (mitochondria)
   Genes: PAS_chr3_0570

10. cardiolipin acylhydrolase, EC 3.1.1.-
   H2O + Cardiolipin, yeast-specific → H+ + Monolysocardiolipin + Average fatty acid  (mitochondria)
   Genes: PAS_chr2-1_0786 or PAS_chr2-1_0242

11. monolysocardiolipin acyltransferase, EC 2.3.1.-
   Average acyl-CoA + Monolysocardiolipin → CoA + Cardiolipin, yeast-specific  (mitochondria)
   Genes: PAS_chr3_0845

12. phospholipase B (phosphatidylinositol), yeast-specific (extracellular)
   2 H2O + phosphatidyl-1D-myo-inositol, yeast-specific → 2 H+ + 2 Average fatty acid + sn-Glycero-3-phospho-1-inositol  (extracellular space)
   Genes: PAS_chr4_0153

13. alkaline phosphatase, EC 3.1.3.1
   H2O + Dihydroxyacetone phosphate → Phosphate + Dihydroxyacetone  (cytosol)
   Genes: PAS_chr2-2_0034

14. alkaline phosphatase, EC 3.1.3.1
   H2O + Dihydroxyacetone phosphate → Phosphate + Dihydroxyacetone  (vacuole)
   Genes: PAS_chr2-2_0084

15. phosphatidylserine decarboxylase, yeast-specific, vacuolar, EC 4.1.1.65
   H+ + phosphatidylserine, yeast-specific → CO2 + phosphatidylethanolamine, yeast-specific  (vacuole)
   Genes: PAS_chr3_1127

16. diacylglycerol pyrophosphate phosphatase, yeast-specific, EC 3.1.3.4
   H2O + Phosphatidate, yeast-specific → Phosphate + 1,2-Diacylglycerol, yeast-specific  (endoplasmic Reticulum)
   Genes: PAS_chr3_0072 or PAS_chr3_0512

17. glycerol 3-phosphate acyltransferase (glycerone phosphate), yeast-specific, EC 2.3.1.42
   Dihydroxyacetone phosphate + Average acyl-CoA → CoA + 1-Acyl-glycerone 3-phosphate, yeast-specific  (cytosol)
   Genes: PAS_chr1-3_0081 or PAS_chr3_0073

18. acyldihydroxyacetonephosphate reductase, yeast-specific, EC 1.1.1.101
   H+ + NADPH + 1-Acyl-glycerone 3-phosphate, yeast-specific → NADP + 1-Acyl-sn-glycerol 3-phosphate  (cytosol)
   Genes: PAS_chr2-2_0063

19. 1-acyl-sn-glycero-3-phosphoglycerol O-acyltransferase
   Glycerol 3-phosphate + 1-Acyl-sn-glycerol 3-phosphate → Phosphate + 1-Acyl-sn-glycero-3-phosphoglycerol  (cytosol) Closed in the default model.

20. acyl-CoA:1-acyl-sn-glycero-3-phosphoglycerol O-acyltransferase, EC 2.3.1.-
   Average acyl-CoA + 1-Acyl-sn-glycero-3-phosphoglycerol ⇌ CoA + Phosphatidylglycerol, yeast-specific  (cytosol)

21. Phosphatidylglycerol cholinephosphohydrolase, EC 3.1.4.3
   H2O + Phosphatidylglycerol, yeast-specific → H+ + Glycerol 3-phosphate + 1,2-Diacylglycerol, yeast-specific  (cytosol)
   Genes: PAS_chr4_0700

22. Diacylglycerol acyl-hydrolase, EC 3.1.1.3
   H2O + 1,2-Diacylglycerol, yeast-specific → H+ + Average fatty acid + Monoacylglycerol  (cytosol)
   Genes: PAS_chr2-1_0279 or PAS_chr2-1_0794

23. Monoacylglycerol hydrolase
   H2O + Monoacylglycerol → H+ + Glycerol + Average fatty acid  (cytosol)
   Genes: PAS_chr2-1_0279 or PAS_chr2-1_0794

24. S-adenosyl-L-methionine:1,2-diacyl-sn-glycerol 3-amino-3-carboxypropyltransferase
   S-Adenosyl-L-methionine + 1,2-Diacylglycerol, yeast-specific → H+ + 5-Methylthioadenosine + Diacylglycerylhomoserine  (cytosol)
   Genes: PAS_chr2-2_0286

25. diacylglycerol cholinephosphotransferase, yeast-specific, EC 2.7.8.2
   1,2-Diacylglycerol, yeast-specific + CDP-choline → H+ + CMP + Phosphatidylcholine, yeast-specific  (cytosol)
   Genes: PAS_chr2-2_0357

26. phospholipase A2, EC 3.1.1.5
   H2O + Phosphatidylcholine, yeast-specific → H+ + Average fatty acid + 1-Acyl-sn-glycerol-3-phosphocholine, yeast-specific  (cytosol)
   Genes: PAS_chr4_0153 or PAS_chr2-1_0466

27. lysophospholipase, EC 3.1.1.5
   H2O + 1-Acyl-sn-glycerol-3-phosphocholine, yeast-specific → H+ + sn-glycero-3-Phosphocholine + Average fatty acid  (cytosol)
   Genes: PAS_chr1-1_0009 or PAS_chr4_0153

28. Lyso-phosphatidylcholine acyltransferase acyltransferase, yeast-specific, EC 2.3.1.23
   Average acyl-CoA + 1-Acyl-sn-glycerol-3-phosphocholine, yeast-specific → CoA + Phosphatidylcholine, yeast-specific  (cytosol)
   Genes: PAS_chr3_0271

29. pyruvate carboxylase, EC 3.1.4.3
   H2O + Phosphatidylcholine, yeast-specific → H+ + Choline phosphate + 1,2-Diacylglycerol, yeast-specific  (cytosol)
   Genes: PAS_chr4_0700

30. Ethanolaminephosphotransferase, yeast-specific, EC 2.7.8.1
   1,2-Diacylglycerol, yeast-specific + CDP-ethanolamine ⇌ H+ + CMP + phosphatidylethanolamine, yeast-specific  (cytosol)
   Genes: PAS_chr2-2_0357

31. Phosphlipase A (phosphatidylethanolamine), EC 3.1.1.4
   H2O + phosphatidylethanolamine, yeast-specific → H+ + Average fatty acid + 1-Acyl-sn-glycero-3-phosphoethanolamine  (cytosol)
   Genes: PAS_chr4_0153

32. Lysophospholipase L (acyl-glycerophosphoethanolamine), EC 3.1.1.5
   H2O + 1-Acyl-sn-glycero-3-phosphoethanolamine → H+ + Average fatty acid + sn-glycero-3-Phosphoethanolamine  (cytosol)
   Genes: PAS_chr4_0153 or PAS_chr1-1_0009

33. Glycerophosphodiester phosphodiesterase (Glycerophosphoethanolamine), EC 3.1.4.46
   H2O + sn-glycero-3-Phosphoethanolamine → H+ + Glycerol 3-phosphate + Ethanolamine  (cytosol)
   Genes: PAS_chr3_0305

34. Ethanolamine kinase, EC 2.7.1.82
   ATP + Ethanolamine → H+ + ADP + Ethanolamine phosphate  (cytosol)
   Genes: PAS_chr1-4_0390

35. phosphoethanolamine cytidyltransferase, EC 2.7.7.14
   H+ + CTP + Ethanolamine phosphate → Diphosphate + CDP-ethanolamine  (cytosol)
   Genes: PAS_chr4_0408

36. glycerol 3-phosphate acyltransferase (glycerol 3-phosphate), yeast-specific, EC 2.3.1.15
   Glycerol 3-phosphate + Average acyl-CoA → CoA + 1-Acyl-sn-glycerol 3-phosphate  (cytosol)
   Genes: PAS_chr1-3_0081 or PAS_chr3_0073

37. 1-Acyl-glycerol-3-phosphate acyltransferase, yeast-specific, EC 2.3.1.51
   Average acyl-CoA + 1-Acyl-sn-glycerol 3-phosphate → CoA + Phosphatidate, yeast-specific  (cytosol)
   Genes: PAS_chr1-3_0156 or PAS_chr3_0271

38. phosphatidate kinase, yeast-specific
   ATP + Phosphatidate, yeast-specific → ADP + diacylglycerol pyrophosphate, yeast-specific  (cytosol)

39. lipid phosphate phosphatase, yeast-specific
   H2O + diacylglycerol pyrophosphate, yeast-specific → H+ + Phosphate + Phosphatidate, yeast-specific  (cytosol)
   Genes: PAS_chr1-1_0498 or PAS_chr3_0198

40. diacylglycerol pyrophosphate phosphatase, yeast-specific, EC 3.1.3.4
   H2O + Phosphatidate, yeast-specific → Phosphate + 1,2-Diacylglycerol, yeast-specific  (cytosol)
   Genes: PAS_chr1-1_0498 or PAS_chr3_0198 or PAS_chr3_0512

41. CDP-Diacylglycerol synthetase, yeast-specific, EC 2.7.7.41
   H+ + CTP + Phosphatidate, yeast-specific ⇌ Diphosphate + CDP-diacylglycerol  (cytosol)
   Genes: PAS_chr2-2_0044

42. phosphatidylinositol synthase, yeast-specific, EC 2.7.8.11
   myo-Inositol + CDP-diacylglycerol → H+ + CMP + phosphatidyl-1D-myo-inositol, yeast-specific  (cytosol)
   Genes: PAS_chr2-1_0695

43. 1-phosphatidylinositol 3-kinase, yeast-specific, EC 2.7.1.137
   ATP + phosphatidyl-1D-myo-inositol, yeast-specific → H+ + ADP + 1-Phosphatidyl-1D-myo-inositol 3-phosphate  (cytosol)
   Genes: PAS_chr2-1_0557 or PAS_chr4_0478

44. phosphatidylinositol-3-phosphate 5-kinase, yeast-specfic
   ATP + 1-Phosphatidyl-1D-myo-inositol 3-phosphate → H+ + ADP + 1-Phosphatidyl-1D-myo-inositol 3,5-bisphosphate  (cytosol)
   Genes: PAS_chr2-2_0402

45. phosphatidylinositol 4-kinase, yeast-specific, EC 2.7.1.67
   ATP + phosphatidyl-1D-myo-inositol, yeast-specific → H+ + ADP + 1-Phosphatidyl-1D-myo-inositol 4-phosphate  (cytosol)
   Genes: PAS_chr1-4_0380 or PAS_chr1-3_0100

46. phosphatidylinositol-4-phosphate 5-kinase, yeast-specfic, EC 2.7.1.68
   ATP + 1-Phosphatidyl-1D-myo-inositol 4-phosphate → H+ + ADP + 1-Phosphatidyl-D-myo-inositol 4,5-bisphosphate, yeast-specific  (cytosol)
   Genes: PAS_chr1-1_0457

47. 1-phosphatidylinositol-4,5-bisphosphate phosphodiesterase, yeast-specific, EC 3.1.4.11
   H2O + 1-Phosphatidyl-D-myo-inositol 4,5-bisphosphate, yeast-specific → H+ + 1,2-Diacylglycerol, yeast-specific + 1D-myo-Inositol 1,4,5-trisphosphate  (cytosol)
   Genes: PAS_chr4_0700

48. 1-phosphatidylinositol-4,5-bisphosphate 5-phosphatase, yeast-specific, EC 3.1.3.36
   H2O + 1-Phosphatidyl-D-myo-inositol 4,5-bisphosphate, yeast-specific → Phosphate + 1-Phosphatidyl-1D-myo-inositol 4-phosphate  (cytosol)
   Genes: PAS_chr1-3_0235 or PAS_chr2-1_0424 or PAS_chr2-1_0178

49. phosphatidylserine synthase, yeast-specific, EC 2.7.8.8
   L-Serine + CDP-diacylglycerol → H+ + CMP + phosphatidylserine, yeast-specific  (cytosol)
   Genes: PAS_chr1-1_0420

50. Acyl-CoA:1-acyl-sn-glycero-3-phosphoethanolamine O-acyltransferase, EC 2.3.1.23
   Average acyl-CoA + 1-Acyl-sn-glycero-3-phosphoethanolamine → CoA + phosphatidylethanolamine, yeast-specific  (cytosol)
   Genes: PAS_chr3_0271

51. Phosphatidylethanolamine phosphatidohydrolase, EC 3.1.4.3
   H2O + phosphatidylethanolamine, yeast-specific → H+ + Phosphatidate, yeast-specific + Ethanolamine  (cytosol)
   Genes: PAS_chr3_0646

52. Phosphatidylethanolamine ethanolaminephosphohydrolase, EC 3.1.4.3
   H2O + phosphatidylethanolamine, yeast-specific → H+ + Ethanolamine phosphate + 1,2-Diacylglycerol, yeast-specific  (cytosol)
   Genes: PAS_chr4_0700

53. phosphatidylethanolamine N-methyltransferase, yeast-specific, EC 2.1.1.17
   S-Adenosyl-L-methionine + phosphatidylethanolamine, yeast-specific → H+ + S-Adenosyl-L-homocysteine + Phosphatidyl-N-methylethanolamine, yeast-specific  (cytosol)
   Genes: PAS_chr1-4_0093

54. methylene-fatty-acyl-phospholipid synthase, yeast-specific, EC 2.1.1.71
   S-Adenosyl-L-methionine + Phosphatidyl-N-methylethanolamine, yeast-specific → H+ + S-Adenosyl-L-homocysteine + Phosphatidyl-N-dimethylethanolamine  (cytosol)
   Genes: PAS_chr3_0859 or PAS_chr1-4_0093

55. Phosphatidyl-N-methylethanolamine N-methyltransferase, yeast-specific, EC 2.1.1.71
   S-Adenosyl-L-methionine + Phosphatidyl-N-dimethylethanolamine → H+ + S-Adenosyl-L-homocysteine + Phosphatidylcholine, yeast-specific  (cytosol)
   Genes: PAS_chr3_0859 or PAS_chr1-4_0093

56. phospholipase D, yeast-specific, EC 3.1.4.4
   H2O + Phosphatidylcholine, yeast-specific → H+ + Choline + Phosphatidate, yeast-specific  (cytosol)
   Genes: PAS_chr3_0646

57. Choline kinase, EC 2.7.1.32
   ATP + Choline → H+ + ADP + Choline phosphate  (cytosol)
   Genes: PAS_chr1-4_0390

58. choline phosphate cytididyltransferase, EC 2.7.7.15
   H+ + CTP + Choline phosphate → Diphosphate + CDP-choline  (cytosol)
   Genes: PAS_chr2-2_0401

59. myo-inositol 1-phosphatase, EC 3.1.3.25
   H2O + 1D-myo-Inositol 1-phosphate → Phosphate + myo-Inositol  (cytosol)
   Genes: PAS_chr4_0730

60. phosphatidylserine decarboxylase, yeast-specific, Golgi, EC 4.1.1.65
   H+ + phosphatidylserine, yeast-specific → CO2 + phosphatidylethanolamine, yeast-specific  (Golgi Apparatus)
   Genes: PAS_chr3_1127